Cardiolipin Biosynthesis CL(18:1(11Z)/18:2(9Z,12Z)/18:1(9Z)/16:0) (SMP0094147, PW095168)

Organism: Rattus norvegicus
Category: Metabolite Pathway / Metabolic

Steps
1. NADH + Dihydroxyacetone phosphate + Hydrogen Ion => NAD + Glycerol 3-phosphate; enzyme: Glycerol-3-phosphate dehydrogenase [NAD(+)], cytoplasmic (Gpd1l)
2. Glycerol 3-phosphate + cis-Vaccenoyl-CoA => Coenzyme A + LPA(18:1(11Z)/0:0); enzyme: Glycerol-3-phosphate acyltransferase 2, mitochondrial (Gpat2)
3. Linoleoyl-CoA + LPA(18:1(11Z)/0:0) => Coenzyme A + PA(18:1(11Z)/18:2(9Z,12Z)); enzyme: 1-acylglycerol-3-phosphate O-acyltransferase 1
4. Transport: PA(18:1(11Z)/18:2(9Z,12Z)) [Mitochondrial Outer Membrane] => PA(18:1(11Z)/18:2(9Z,12Z)) [Mitochondrial Inner Membrane]
5. PA(18:1(11Z)/18:2(9Z,12Z)) + Cytidine triphosphate => CDP-DG(18:1(11Z)/18:2(9Z,12Z)) + Pyrophosphate; enzyme: Phosphatidate cytidylyltransferase (Cds2); EC 2.7.7.41
6. CDP-DG(18:1(11Z)/18:2(9Z,12Z)) + Glycerol 3-phosphate => Cytidine monophosphate + PGP(18:1(11Z)/18:2(9Z,12Z)); enzyme: CDP-diacylglycerol--glycerol-3-phosphate 3-phosphatidyltransferase (Pgs1); EC 2.7.8.5
7. PGP(18:1(11Z)/18:2(9Z,12Z)) + Water => PG(18:1(11Z)/18:2(9Z,12Z)) + Phosphate; enzyme: Phosphatidylglycerophosphatase and protein-tyrosine phosphatase 1 (Ptpmt1)
8. CDP-DG(18:1(9Z)/16:0) + PG(18:1(11Z)/18:2(9Z,12Z)) => Cytidine monophosphate + CL(18:1(11Z)/18:2(9Z,12Z)/18:1(9Z)/16:0); enzyme: Cardiolipin synthase (CMP-forming) (Crls1)

Linked pathways
Glycolysis via Dihydroxyacetone phosphate

Proteins
Phosphatidate cytidylyltransferase (Cds2, G3V8W2); Phosphatidylglycerophosphatase and protein-tyrosine phosphatase 1 (Ptpmt1, G3V7B6); CDP-diacylglycerol--glycerol-3-phosphate 3-phosphatidyltransferase (Pgs1, D4A5W8); Cardiolipin synthase (CMP-forming) (Crls1, Q5U2V5); Glycerol-3-phosphate dehydrogenase [NAD(+)] (Gpd1l, D3ZAP9); Glycerol-3-phosphate acyltransferase 2, mitochondrial (Gpat2, D3ZI76); 1-acylglycerol-3-phosphate O-acyltransferase 1

Metabolites
CDP-DG(18:1(11Z)/18:2(9Z,12Z)); CDP-DG(18:1(9Z)/16:0); CL(18:1(11Z)/18:2(9Z,12Z)/18:1(9Z)/16:0); Coenzyme A; Cytidine monophosphate; Cytidine triphosphate; Dihydroxyacetone phosphate; Glycerol 3-phosphate; Hydrogen Ion; LPA(18:1(11Z)/0:0); Linoleoyl-CoA; NAD; NADH; PA(18:1(11Z)/18:2(9Z,12Z)); PG(18:1(11Z)/18:2(9Z,12Z)); PGP(18:1(11Z)/18:2(9Z,12Z)); Phosphate; Pyrophosphate; Water; cis-Vaccenoyl-CoA

Summary
Cardiolipin (CL) is an important component of the inner mitochondrial membrane where it constitutes about 20% of the total lipid composition. It is essential for the optimal function of numerous enzymes that are involved in mitochondrial energy metabolism (Wikipedia). Cardiolipin biosynthesis occurs mainly in the mitochondria, but there also exists an alternative synthesis route for CDP-diacylglycerol that takes place in the endoplasmic reticulum. This second route may supplement this pathway. All membrane-localized enzymes are coloured dark green in the image. First, dihydroxyacetone phosphate (or glycerone phosphate) from glycolysis is used by the cytosolic enzyme glycerol-3-phosphate dehydrogenase [NAD(+)] to synthesize sn-glycerol 3-phosphate. Second, the mitochondrial outer membrane enzyme glycerol-3-phosphate acyltransferase esterifies an acyl-group to the sn-1 position of sn-glycerol 3-phosphate to form 1-acyl-sn-glycerol 3-phosphate (lysophosphatidic acid or LPA). Third, the enzyme 1-acyl-sn-glycerol-3-phosphate acyltransferase converts LPA into phosphatidic acid (PA or 1,2-diacyl-sn-glycerol 3-phosphate) by esterifying an acyl-group to the sn-2 position of the glycerol backbone. PA is then transferred to the inner mitochondrial membrane to continue cardiolipin synthesis. Fourth, magnesium-dependent phosphatidate cytidylyltransferase catalyzes the conversion of PA into CDP-diacylglycerol. Fifth, CDP-diacylglycerol--glycerol-3-phosphate 3-phosphatidyltransferase synthesizes phosphatidylglycerophosphate (PGP). Sixth, phosphatidylglycerophosphatase and protein-tyrosine phosphatase dephosphorylates PGP to form phosphatidylglycerol (PG). Last, cardiolipin synthase catalyzes the synthesis of cardiolipin by transferring a phosphatidyl group from a second CDP-diacylglycerol to PG. It requires a divalent metal cation cofactor.

References
PMID 15057822, PMID 22673903, PMID 15489334, PMID 15632090